AGORA2 Escherichia coli KTE134: Drug metabolism
Organism: Escherichia coli KTE134
184 reactions and 3 genes.

1. 1-hydroxy S-ibuprofen beta-glucuronidase
   1-hydroxy S-ibuprofen-glucuronide + H2O → 1-hydroxy S-ibuprofen + D-glucuronate + H+  (cytosol)
   Genes: 1182717.3.4970_56.peg

2. 1-OH-midazolam-glucuronide beta-glucuronidase
   1-OH-midazolam-glucuronide + H2O → 1-OH-midazolam + D-glucuronate  (cytosol)
   Genes: 1182717.3.4970_56.peg

3. 2-hydroxy-atorvastatin-acyl-glucuronide beta-glucuronidase
   2-hydroxy-atorvastatin-acyl-glucuronide + H2O → 2-hydroxy-atorvastatin-acid / ortho-hydroxy-atorvastatin acid + D-glucuronate + H+  (cytosol)
   Genes: 1182717.3.4970_56.peg

4. 2-hydroxy-atorvastatin-lactone-glucuronide beta-glucuronidase
   2-hydroxy-atorvastatin-lactone-glucuronide + H2O → 2-hydroxy-atorvastatin-lactone / ortho-hydroxy-atorvastatin lactone + D-glucuronate  (cytosol)
   Genes: 1182717.3.4970_56.peg

5. 2-hydroxy-S-ibuprofen beta-glucuronidase
   2-hydroxy S-ibuprofen-glucuronide + H2O → 2-hydroxy-S-ibuprofen + D-glucuronate + H+  (cytosol)
   Genes: 1182717.3.4970_56.peg

6. 2-Hydroxy Carbamazepine Glucuronide beta-glucuronidase
   2-Hydroxy Carbamazepine Glucuronide + H2O → 2-Hydroxycarbamazepine + D-glucuronate  (cytosol)
   Genes: 1182717.3.4970_56.peg

7. 2-Hydroxymetronidazole Glucuronide beta-glucuronidase
   2-Hydroxymetronidazole Glucuronide + H2O → 2-Hydroxymetronidazole + D-glucuronate  (cytosol)
   Genes: 1182717.3.4970_56.peg

8. 3-hydroxy S-ibuprofen beta-glucuronidase
   3-hydroxy S-ibuprofen-glucuronide + H2O → 3-hydroxy S-ibuprofen + D-glucuronate + H+  (cytosol)
   Genes: 1182717.3.4970_56.peg

9. 3-Hydroxy Carbamazepine Glucuronide beta-glucuronidase
   3-Hydroxy Carbamazepine Glucuronide + H2O → 3-Hydroxycarbamazepine + D-glucuronate  (cytosol)
   Genes: 1182717.3.4970_56.peg

10. 3-Hydroxydesloratadine Glucuronide beta-glucuronidase
   3-Hydroxydesloratadine Glucuronide + H2O → 3-Hydroxydesloratadine + D-glucuronate  (cytosol)
   Genes: 1182717.3.4970_56.peg

11. 3-Hydroxy N-Desethylamiodarone Glucuronide (3-Hydroxy_MDEA_Glc) (M15) beta-glucuronidase
   3-Hydroxy N-Desethylamiodarone Glucuronide (3-Hydroxy_MDEA_Glc) (M15) + H2O → 3-Hydroxy N-Desethylamiodarone (3-Hydroxy_MDEA) (M8) + D-glucuronate  (cytosol)
   Genes: 1182717.3.4970_56.peg

12. 3-Hydroxymorphinan O-Glucuronide beta-glucuronidase
   3-Hydroxymorphinan O-Glucuronide + H2O → 3-Hydroxymorphinan + D-glucuronate  (cytosol)
   Genes: 1182717.3.4970_56.peg

13. 4-Dehydroxytempol 1-O-Glucuronide beta-glucuronidase
   4-Dehydroxytempol 1-O-Glucuronide + H2O → 4-Dehydroxytempol + D-glucuronate + H+  (cytosol)
   Genes: 1182717.3.4970_56.peg

14. 4-OH-midazolam-glucuronide beta-glucuronidase
   4-OH-midazolam-glucuronide + H2O → 4-OH-midazolam + D-glucuronate  (cytosol)
   Genes: 1182717.3.4970_56.peg

15. 4-Hydroxydiclofenac Glucuronide beta-glucuronidase
   4-Hydroxydiclofenac Glucuronide + H2O → 4-Hydroxydiclofenac + D-glucuronate + H+  (cytosol)
   Genes: 1182717.3.4970_56.peg

16. 4-Hydroxybenzyl Ketoprofen Glucuronide beta-glucuronidase
   4-Hydroxybenzyl Ketoprofen Glucuronide + H2O → 4-Hydroxybenzyl Ketoprofen + D-glucuronate + H+  (cytosol)
   Genes: 1182717.3.4970_56.peg

17. 4-Hydroxy Levamisole Glucuronide beta-glucuronidase
   4-Hydroxy Levamisole Glucuronide + H2O → 4-Hydroxy Levamisole (M1) + D-glucuronate  (cytosol)
   Genes: 1182717.3.4970_56.peg

18. 4-Hydroxymethamphetamine Glucuronide beta-glucuronidase
   4-Hydroxymethamphetamine Glucuronide + H2O → 4-Hydroxymethamphetamine + D-glucuronate + H+  (cytosol)
   Genes: 1182717.3.4970_56.peg

19. 4-Hydroxypropranolol Glucuronide beta-glucuronidase
   4-Hydroxypropranolol Glucuronide + H2O → 4-Hydroxypropanolol + D-glucuronate  (cytosol)
   Genes: 1182717.3.4970_56.peg

20. 4-Hydroxy Triazolam Glucuronide beta-glucuronidase
   4-Hydroxy Triazolam Glucuronide + H2O → 4-Hydroxytriazolam + D-glucuronate  (cytosol)
   Genes: 1182717.3.4970_56.peg

21. 4-Hydroxyvoriconazole Glucuronide beta-glucuronidase
   4-Hydroxyvoriconazole Glucuronide + H2O → 4-Hydroxyvoriconazole + D-glucuronate + H+  (cytosol)
   Genes: 1182717.3.4970_56.peg

22. Dihydrouracil Dehydrogenase (NADP) (5,6-dihydro-fluorouracil)
   5,6-Dihydro-5-fluorouracil + NADP+ ⇌ 5-Fluorouracil + H+ + NADPH  (cytosol)
   Genes: 1182717.3.2530_36.peg

23. 5-hydroxy-fluvastatin-glucuronide beta-glucuronidase
   5-hydroxy-fluvastatin-glucuronide + H2O → 5-hydroxy-fluvastatin + D-glucuronate  (cytosol)
   Genes: 1182717.3.4970_56.peg

24. 5-Hydroxy-Sulfapyridine-O-Glucuronide beta-glucuronidase
   5-Hydroxy-Sulfapyridine-O-Glucuronide + H2O → 5-Hydroxy-Sulfapyridine + D-glucuronate + H+  (cytosol)
   Genes: 1182717.3.4970_56.peg

25. 6-beta-OH-gliclazide-glucuronide beta-glucuronidase
   6-beta-OH-gliclazide-glucuronide + H2O → 6-beta-OH-gliclazide + D-glucuronate  (cytosol)
   Genes: 1182717.3.4970_56.peg

26. 6-hydroxy-fluvastatin-glucuronide beta-glucuronidase
   6-hydroxy-fluvastatin-glucuronide + H2O → 6-hydroxy-fluvastatin + D-glucuronate  (cytosol)
   Genes: 1182717.3.4970_56.peg

27. 7-beta-OH-gliclazide beta-glucuronidase
   7-beta-OH-gliclazide-glucuronide + H2O → 7-beta-OH-gliclazide + D-glucuronate  (cytosol)
   Genes: 1182717.3.4970_56.peg

28. 7-hydroxy-Efavirenz Glucuronide beta-glucuronidase
   7-hydroxy-Efavirenz Glucuronide + H2O → 7-hydroxy-Efavirenz + D-glucuronate + H+  (cytosol)
   Genes: 1182717.3.4970_56.peg

29. 8 14-Dihydroxyefavirenz Glucuronide beta-glucuronidase
   8,14-Dihydroxyefavirenz Glucuronide + H2O → 8,14-Dihydroxyefavirenz + D-glucuronate + H+  (cytosol)
   Genes: 1182717.3.4970_56.peg

30. 8-hydroxy-Efavirenz Glucuronide beta-glucuronidase
   8-hydroxy-Efavirenz Glucuronide + H2O → 8-hydroxy-Efavirenz + D-glucuronate + H+  (cytosol)
   Genes: 1182717.3.4970_56.peg

31. 5-aminosalicylic acid acetylation
   5-Aminosalicylic Acid (Mesalamine) + Acetyl-CoA → N-Acetyl-5-Aminosalicylic Acid + CoA  (cytosol)
   Genes: 1182717.3.4240_48.peg

32. Acetaminophen glucuronide beta-glucuronidase
   Acetaminophen glucuronide + H2O → acetaminophen/ paracetamol + D-glucuronate  (cytosol)
   Genes: 1182717.3.4970_56.peg

33. Acetaminophen Glucuronide beta-glucuronidase
   Acetaminophen Glucuronide + H2O → acetaminophen/ paracetamol + D-glucuronate  (cytosol)
   Genes: 1182717.3.4970_56.peg

34. Acetyl 4-Aminobenzoylglycine Glucuronide beta-glucuronidase
   Acetyl 4-Aminobenzoylglycine Glucuronide + H2O → Acetyl 4-Aminobenzoylglycine + D-glucuronate  (cytosol)
   Genes: 1182717.3.4970_56.peg

35. Glycerone Phosphate Phosphohydrolase (Fostamatinib), periplasmatic
   O2 [periplasm] + R788 (Fostamatinib) [periplasm] → CO2 [periplasm] + H+ [cytosol] + phosphate [cytosol] + R406 [periplasm]

36. 4-Hydroxyalprazolam Glucuronide beta-glucuronidase
   4-Hydroxyalprazolam Glucuronide + H2O → 4-Hydroxyalprazolam + D-glucuronate  (cytosol)
   Genes: 1182717.3.4970_56.peg

37. Alpha-Hydroxyalprazolam Glucuronide beta-glucuronidase
   Alpha-Hydroxyalprazolam Glucuronide + H2O → Alpha-Hydroxyalprazolam + D-glucuronate  (cytosol)
   Genes: 1182717.3.4970_56.peg

38. Desmethylalfentanil Glucuronide (AM14 Glucuronide) beta-glucuronidase
   Desmethylalfentanil Glucuronide (AM14 Glucuronide) + H2O → Desmethylalfentanil (AM14) + D-glucuronate + H+  (cytosol)
   Genes: 1182717.3.4970_56.peg

39. AM1c-glucuronide (cyclosporine) beta-glucuronidase
   AM1c-glucuronide (cyclosporine) + H2O → AM1c (cyclosporine) + D-glucuronate  (cytosol)
   Genes: 1182717.3.4970_56.peg

40. N-(4-Hydroxyphenyl)Propanamide Glucuronide (AM5 Glucuronide) beta-glucuronidase
   N-(4-Hydroxyphenyl)Propanamide Glucuronide (AM5 Glucuronide) + H2O → N-(4-Hydroxyphenyl)Propanamide (AM5) + D-glucuronate + H+  (cytosol)
   Genes: 1182717.3.4970_56.peg

41. Desmethylnoralfentanil Glucuronide (AM6 Glucuronide) beta-glucuronidase
   Desmethylnoralfentanil Glucuronide (AM6 Glucuronide) + H2O → Desmethylnoralfentanil (AM6) + D-glucuronate + H+  (cytosol)
   Genes: 1182717.3.4970_56.peg

42. Carboxylamiodarone Glucuronide (M19) beta-glucuronidase
   Carboxylamiodarone Glucuronide (M19) + H2O → Carboxylamiodarone (M12) + D-glucuronate + H+  (cytosol)
   Genes: 1182717.3.4970_56.peg

43. Amiodarone Glucuronide (M16) beta-glucuronidase
   Amiodarone Glucuronide (M16) + H2O → Amiodarone + D-glucuronate + H+  (cytosol)
   Genes: 1182717.3.4970_56.peg

44. Amantadine M6 Glucuronide beta-glucuronidase
   Amantadine M6 Glucuronide + H2O → Oxidation Product Of M3 M6 + D-glucuronate  (cytosol)
   Genes: 1182717.3.4970_56.peg

45. 4-Aminobenzoylglycine Glucuronide beta-glucuronidase
   4-Aminobenzoylglycine Glucuronide + H2O → 4-Aminobenzoylglycine + D-glucuronate  (cytosol)
   Genes: 1182717.3.4970_56.peg

46. atorvastatin-acyl-glucuronide / G2 beta-glucuronidase
   atorvastatin-acyl-glucuronide / G2 → atorvastatin-lactone + D-glucuronate  (cytosol)
   Genes: 1182717.3.4970_56.peg

47. atorvastatin-ether-glucuronide -G1 beta-glucuronidase
   atorvastatin-ether-glucuronide -G1 + 2 H2O → atorvastatin-acid + 2 D-glucuronate  (cytosol)
   Genes: 1182717.3.4970_56.peg

48. atorvastatin-lactone-ether-glucuronide / G3 beta-glucuronidase
   atorvastatin-lactone-ether-glucuronide / G3 + H2O → atorvastatin-lactone + D-glucuronate  (cytosol)
   Genes: 1182717.3.4970_56.peg

49. Bis-(P-Hydroxy-Phenyl)-Pyridyl-2-Methane Glucuronide beta-glucuronidase
   Bis-(P-Hydroxy-Phenyl)-Pyridyl-2-Methane Glucuronide + H2O → (Bis-(P-Hydroxyphenyl)-Pyridyl-2-Methane + D-glucuronate + H+  (cytosol)
   Genes: 1182717.3.4970_56.peg

50. BILR M10 beta-glucuronidase
   BILR M10 + H2O → BILR 355 + D-glucuronate + H+  (cytosol)
   Genes: 1182717.3.4970_56.peg

51. BILR M12 beta-glucuronidase
   BILR M12 + H2O → BILR M7 + D-glucuronate + H+  (cytosol)
   Genes: 1182717.3.4970_56.peg

52. BILR M15 beta-glucuronidase
   BILR M15 + H2O → BILR M14 + D-glucuronate + H+  (cytosol)
   Genes: 1182717.3.4970_56.peg

53. BILR M16 beta-glucuronidase
   BILR M16 + H2O → BILR 355 + D-glucuronate + H+  (cytosol)
   Genes: 1182717.3.4970_56.peg

54. Bosentan Glucuronide beta-glucuronidase
   Bosentan Glucuronide + H2O → Bosentan + D-glucuronate + H+  (cytosol)
   Genes: 1182717.3.4970_56.peg

55. Benzoic Acid Glucuronide beta-glucuronidase
   Benzoic Acid Glucuronide + H2O → benzoate + D-glucuronate + H+  (cytosol)
   Genes: 1182717.3.4970_56.peg

56. Chloramphenicol Microbiota nitroreduction, periplasmatic
   Chloramphenicol [periplasm] + H+ [cytosol] + NADPH [cytosol] ⇌ H2O [cytosol] + NADP+ [cytosol] + Nitrosochloramphenicol [periplasm]

57. S-carboxy ibuprofen beta-glucuronidase
   S-carboxy ibuprofen glucuronide + H2O → S-carboxy ibuprofen + D-glucuronate + H+  (cytosol)
   Genes: 1182717.3.4970_56.peg

58. Carbamazepine Glucuronide beta-glucuronidase
   Carbamazepine Glucuronide + H2O → Carbamazepine + D-glucuronate  (cytosol)
   Genes: 1182717.3.4970_56.peg

59. Cytochrome Cbb3 oxidase (Ubiquinol), periplasmatic
   4 H+ [cytosol] + 0.5 O2 [cytosol] + Ubiquinol-8 [cytosol] → H2O [cytosol] + 4 H+ [periplasm] + Ubiquinone-8 [cytosol]

60. CD6168 Glucuronide beta-glucuronidase
   CD6168 Glucuronide + H2O → CD6168 + D-glucuronate + 2 H+  (cytosol)
   Genes: 1182717.3.4970_56.peg

61. Chloramphenicol 3-Glucuronide beta-glucuronidase
   Chloramphenicol 3-Glucuronide + H2O → Chloramphenicol + D-glucuronate  (cytosol)
   Genes: 1182717.3.4970_56.peg

62. Carboxycelecoxib Glucuronide beta-glucuronidase
   Carboxycelecoxib Glucuronide + H2O → Carboxycelecoxib + D-glucuronate + H+  (cytosol)
   Genes: 1182717.3.4970_56.peg

63. Celecoxib Glucuronide beta-glucuronidase
   Celecoxib Glucuronide + H2O → Celecoxib + D-glucuronate  (cytosol)
   Genes: 1182717.3.4970_56.peg

64. Clopidogrel Acyl-Beta-D-Glucuronide beta-glucuronidase
   Clopidogrel Acyl-Beta-D-Glucuronide + H2O → Clopidogrel Carboxylic Acid + D-glucuronate  (cytosol)
   Genes: 1182717.3.4970_56.peg

65. cerivastatin-M1-glucuronide beta-glucuronidase
   cerivastatin-M1-glucuronide + H2O → cerivastatin-M1 + D-glucuronate  (cytosol)
   Genes: 1182717.3.4970_56.peg

66. cerivastatin-M23-glucuronide beta-glucuronidase
   cerivastatin-M23-glucuronide + H2O → cerivastatin-M23 + D-glucuronate  (cytosol)
   Genes: 1182717.3.4970_56.peg

67. Clonazepam Microbiota nitroreduction, periplasmatic
   Clonazepam [periplasm] + 3 H+ [cytosol] + 3 NADPH [cytosol] ⇌ 7-Aminoclonazepam [periplasm] + 2 H2O [cytosol] + 3 NADP+ [cytosol]

68. Deaminated Amiodarone Glucuronide (M14) beta-glucuronidase
   Deaminated Amiodarone Glucuronide (M14) + H2O → Deaminated Amiodarone (M5) + D-glucuronate  (cytosol)
   Genes: 1182717.3.4970_56.peg

69. Diclofenac Acyl Glucuronide beta-glucuronidase
   Diclofenac Acyl Glucuronide + H2O → Diclofenac + D-glucuronate + H+  (cytosol)
   Genes: 1182717.3.4970_56.peg

70. Di-N-Desethylamiodarone Glucuronide Conjugate (DDEA_Glc) beta-glucuronidase
   Di-N-Desethylamiodarone Glucuronide Conjugate (DDEA_Glc) + H2O → Di-N-Desethylamiodarone (DDEA) + D-glucuronate  (cytosol)
   Genes: 1182717.3.4970_56.peg

71. Desmethylastemozole Glucuronide beta-glucuronidase
   Desmethylastemozole Glucuronide + H2O → Desmethylastemizole + D-glucuronate  (cytosol)
   Genes: 1182717.3.4970_56.peg

72. Digoxin 16-Glucuronide beta-glucuronidase
   Digoxin 16-Glucuronide + H2O → Digoxin + D-glucuronate + H+  (cytosol)
   Genes: 1182717.3.4970_56.peg

73. Deleobuvir Glucuronide beta-glucuronidase
   Deleobuvir Glucuronide + H2O → Deleobuvir + D-glucuronate + 2 H+  (cytosol)
   Genes: 1182717.3.4970_56.peg

74. Donepezil Metabolite M11 beta-glucuronidase
   Donepezil Metabolite M11 + H2O → 6-O-Desmethyldonepezil + D-glucuronate  (cytosol)
   Genes: 1182717.3.4970_56.peg

75. Donepezil Metabolite M12 beta-glucuronidase
   Donepezil Metabolite M12 + H2O → 5-O-Desmethyl Donepezil + D-glucuronate  (cytosol)
   Genes: 1182717.3.4970_56.peg

76. Donepezil Metabolite M13 beta-glucuronidase
   Donepezil Metabolite M13 + H2O → Donepezil Metabolite M9 + D-glucuronate  (cytosol)
   Genes: 1182717.3.4970_56.peg

77. Donepezil Metabolite M14 beta-glucuronidase
   Donepezil Metabolite M14 + H2O → Donepezil Metabolite M9 + D-glucuronate  (cytosol)
   Genes: 1182717.3.4970_56.peg

78. Etravarine Dihydroxylated Glucuronide beta-glucuronidase
   Etravarine Dihydroxylated Glucuronide + H2O → Etravarine Dihydroxylated (M4, M5, M6) + D-glucuronate + H+  (cytosol)
   Genes: 1182717.3.4970_56.peg

79. Dihydroxyvoriconazole Glucuronide beta-glucuronidase
   Dihydroxyvoriconazole Glucuronide + H2O → Dihydroxyvoriconazole + D-glucuronate + H+  (cytosol)
   Genes: 1182717.3.4970_56.peg

80. Dextrorphan O-Glucuronide beta-glucuronidase
   Dextrorphan O-Glucuronide + H2O → Dextrorphan + D-glucuronate + H+  (cytosol)
   Genes: 1182717.3.4970_56.peg

81. Efavirenz Glucuronide beta-glucuronidase
   Efavirenz Glucuronide + H2O → Efavirenz + D-glucuronate + H+  (cytosol)
   Genes: 1182717.3.4970_56.peg

82. Eltrombopag Glucuronide (M2) beta-glucuronidase
   Eltrombopag Glucuronide (M2) + H2O → Eltrombopag + D-glucuronate + H+  (cytosol)
   Genes: 1182717.3.4970_56.peg

83. Eltrombopag M4 (Glucuronide Conjugate) beta-glucuronidase
   Eltrombopag M4 (Glucuronide Conjugate) + H2O → D-glucuronate + H+ + Sb_Y (Intermediate Of M4)  (cytosol)
   Genes: 1182717.3.4970_56.peg

84. Estradiol-17-glucuronide beta-glucuronidase
   17beta-estradiol 3-glucosiduronic acid + H2O → Estradiol c + D-glucuronate + H+  (cytosol)
   Genes: 1182717.3.4970_56.peg

85. Estriol-16-glucuronide beta-glucuronidase
   16-Glucuronide-estriol + H2O → Estriol c + D-glucuronate + H+  (cytosol)
   Genes: 1182717.3.4970_56.peg

86. Estrone-3-glucuronide beta-glucuronidase
   estrone 3-glucosiduronic acid + H2O → Estrone cytosol + D-glucuronate + H+  (cytosol)
   Genes: 1182717.3.4970_56.peg

87. Ezetimibe Glucuronide beta-glucuronidase
   Ezetimibe Glucuronide + H2O → Ezetimibe + D-glucuronate  (cytosol)
   Genes: 1182717.3.4970_56.peg

88. Cytosine Deaminase (5-Fluorocytosine), periplasmatic
   5-Fluorocytosine + H2O + H+ → 5-Fluorouracil + Ammonium  (periplasm)

89. fluvstatin-glucuronide beta-glucuronidase
   fluvstatin-glucuronide + H2O → fluvastatin + D-glucuronate  (cytosol)
   Genes: 1182717.3.4970_56.peg

90. des-isopropyl-dihydro-fluvastatin-tetranor-glucuronide beta-glucuronidase
   des-isopropyl-dihydro-fluvastatin-tetranor-glucuronide + H2O → des-isopropyl-dihydro-fluvastatin-tetranor + D-glucuronate  (cytosol)
   Genes: 1182717.3.4970_56.peg

91. Galantamine Glucuronide beta-glucuronidase
   Galantamine Glucuronide + H2O → D-glucuronate + Galantamine  (cytosol)
   Genes: 1182717.3.4970_56.peg

92. Gemfibrozil 1-O-Beta-Glucuronide beta-glucuronidase
   Gemfibrozil 1-O-Beta-Glucuronide + H2O → D-glucuronate + Gemfibrozil + H+  (cytosol)
   Genes: 1182717.3.4970_56.peg

93. M3 Glucuronide beta-glucuronidase
   M3 Glucuronide + H2O → D-glucuronate + Gemfibrozil M3 (Benzoic Acid Metabolite) + H+  (cytosol)
   Genes: 1182717.3.4970_56.peg

94. M2 Glucuronide beta-glucuronidase
   M2 Glucuronide + H2O → D-glucuronate + Gemfibrozil M2 (Benzyl Alcohol Metabolite) + H+  (cytosol)
   Genes: 1182717.3.4970_56.peg

95. M1 Glucuronide beta-glucuronidase
   M1 Glucuronide + H2O → D-glucuronate + Gemfibrozil M1 (4-Ring Hydroxylated Metabolite) + H+  (cytosol)
   Genes: 1182717.3.4970_56.peg

96. glucuronide-thiomethyl-acetaminophen conjugate beta-glucuronidase
   glucuronide-thiomethyl-acetaminophen conjugate + H2O → D-glucuronate + thiomethyl-conjugate-acetaminophen  (cytosol)
   Genes: 1182717.3.4970_56.peg

97. H+/K+ Gastric/Non-Gastric P-ATPase And ABC ATPase, periplasmatic, EC 3.6.3.10, 3.6.3.12
   ATP [cytosol] + H2O [cytosol] + potassium [periplasm] → ADP [cytosol] + H+ [periplasm] + potassium [cytosol] + phosphate [cytosol]

98. Hesperetin 3 7-Diglucuronide beta-glucuronidase
   H2O + Hesperetin 3,7-Diglucuronide → D-glucuronate + Hesperetin 7-O-Glucuronide (Aglycone Of Hesperidin)  (cytosol)
   Genes: 1182717.3.4970_56.peg

99. Hesperetin 7-O-Glucuronide (Aglycone Of Hesperidin) beta-glucuronidase
   H2O + Hesperetin 7-O-Glucuronide (Aglycone Of Hesperidin) → D-glucuronate + Hesperetin  (cytosol)
   Genes: 1182717.3.4970_56.peg

100. Hesperetin 3 7-Diglucuronide beta-glucuronidase
   H2O + Hesperetin 3,7-Diglucuronide → D-glucuronate + Hesperetin 3-O-Glucuronide (Aglycone Of Hesperidin)  (cytosol)
   Genes: 1182717.3.4970_56.peg

101. Hesperetin 3-O-Glucuronide (Aglycone Of Hesperidin) beta-glucuronidase
   H2O + Hesperetin 3-O-Glucuronide (Aglycone Of Hesperidin) → D-glucuronate + Hesperetin  (cytosol)
   Genes: 1182717.3.4970_56.peg

102. Hesperetin 3-O-Glucuronide 7-Sulfate beta-glucuronidase
   H2O + Hesperetin 3-O-Glucuronide 7-Sulfate → D-glucuronate + H+ + Hesperetin 7-O-Sulfate  (cytosol)
   Genes: 1182717.3.4970_56.peg

103. Hesperetin 7-O-Glucuronide 3-Sulfate beta-glucuronidase
   H2O + Hesperetin 7-O-Glucuronide 3-Sulfate → D-glucuronate + H+ + Hesperetin 3-O-Sulfate  (cytosol)
   Genes: 1182717.3.4970_56.peg

104. ibuprofen acyl glucuronide beta-glucuronidase
   H2O + ibuprofen acyl glucuronide → D-glucuronate + H+ + ibuprofen-S  (cytosol)
   Genes: 1182717.3.4970_56.peg

105. Indomethacin Glucuronide beta-glucuronidase
   H2O + Indomethacin Glucuronide → D-glucuronate + H+ + Indomethacin  (cytosol)
   Genes: 1182717.3.4970_56.peg

106. Indanyl Glucuronide M1 beta-glucuronidase
   H2O + Indanyl Glucuronide M1 → D-glucuronate + H+ + Indinavir  (cytosol)
   Genes: 1182717.3.4970_56.peg

107. 5-aminosalicylic acid acetylation
   Acetyl-CoA + Isoniazid ⇌ N-Acetylisoniazid + CoA  (cytosol)
   Genes: 1182717.3.4240_48.peg

108. Isosorbide 5-Mononitrate 2-Beta-D-Glucuronide beta-glucuronidase
   H2O + Isosorbide 5-Mononitrate 2-Beta-D-Glucuronide → D-glucuronate + Isosorbide 5-Mononitrate  (cytosol)
   Genes: 1182717.3.4970_56.peg

109. Ketoprofen Glucuronide beta-glucuronidase
   H2O + Ketoprofen Glucuronide → D-glucuronate + H+ + Ketoprofen (2-(3-Benzoylphenyl)Propionic Acid)  (cytosol)
   Genes: 1182717.3.4970_56.peg

110. Losartan-N1-glucuronide beta-glucuronidase
   H2O + Losartan-N1-glucuronide → D-glucuronate + H+ + Losartan  (cytosol)
   Genes: 1182717.3.4970_56.peg

111. Losartan-M4 (glucuronide derivative) beta-glucuronidase
   H2O + Losartan-M4 (glucuronide derivative) → D-glucuronate + H+ + Losartan-E3174/ losartan-M6  (cytosol)
   Genes: 1182717.3.4970_56.peg

112. Losartan-N2-glucuronide / Losartan-M7 beta-glucuronidase
   H2O + Losartan-N2-glucuronide / Losartan-M7 → D-glucuronate + H+ + Losartan  (cytosol)
   Genes: 1182717.3.4970_56.peg

113. Midazolam-glucuronide beta-glucuronidase
   H2O + Midazolam-Glucuronide → D-glucuronate + H+ + Midazolam  (cytosol)
   Genes: 1182717.3.4970_56.peg

114. Midazolam Glucuronide beta-glucuronidase
   H2O + Midazolam Glucuronide → D-glucuronate + Midazolam  (cytosol)
   Genes: 1182717.3.4970_56.peg

115. Misonidazole Glucuronide beta-glucuronidase
   H2O + Misonidazole Glucuronide → D-glucuronate + Misonidazole  (cytosol)
   Genes: 1182717.3.4970_56.peg

116. Morphine 3-Glucuronide beta-glucuronidase
   H2O + Morphine 3-Glucuronide → D-glucuronate + H+ + Morphine  (cytosol)
   Genes: 1182717.3.4970_56.peg

117. Morphine 6-Glucuronide beta-glucuronidase
   H2O + Morphine 6-Glucuronide → D-glucuronate + H+ + Morphine  (cytosol)
   Genes: 1182717.3.4970_56.peg

118. Metronidazole Beta-D-Glucuronide beta-glucuronidase
   H2O + Metronidazole Beta-D-Glucuronide → D-glucuronate + Metronidazole  (cytosol)
   Genes: 1182717.3.4970_56.peg

119. Nisoldipine (M5) Glucuronide beta-glucuronidase
   H2O + Nisoldipine (M5) Glucuronide → D-glucuronate + H+ + Nisoldipine (M5)  (cytosol)
   Genes: 1182717.3.4970_56.peg

120. Norverapamil Glucuronide beta-glucuronidase
   H2O + H+ + Norverapamil Glucuronide → D-glucuronate + Norverapamil  (cytosol)
   Genes: 1182717.3.4970_56.peg

121. beta-glucuronidase reaction product export Norverapamil, periplasmatic
   Norverapamil [cytosol] → Norverapamil [periplasm]

122. Nitrazepam Microbiota nitroreduction, periplasmatic
   3 H+ [periplasm] + 3 NADPH [cytosol] + Nitrazepam, Benzalin, Neozepam [periplasm] ⇌ 7-Amino Nitrozepam [periplasm] + 2 H2O [periplasm] + 3 NADP+ [cytosol]

123. N-Hydroxylated Phenacetin Glucuronide beta-glucuronidase
   N-Hydroxylated Phenacetin Glucuronide + H2O → N-Hydroxylated Phenacetin + D-glucuronate  (cytosol)
   Genes: 1182717.3.4970_56.peg

124. O-Desmethylepigalantamine Glucuronide beta-glucuronidase
   H2O + O-Desmethylepigalantamine Glucuronide → D-glucuronate + O-Desmethylepigalantamine  (cytosol)
   Genes: 1182717.3.4970_56.peg

125. O-Desmethylgalantamine Glucuronide beta-glucuronidase
   H2O + O-Desmethylgalantamine Glucuronide → D-glucuronate + O-Desmethylgalantamine  (cytosol)
   Genes: 1182717.3.4970_56.peg

126. Etravarine Monohydroxylated Glucuronide (M7) beta-glucuronidase
   H2O + Etravarine Monohydroxylated Glucuronide (M7) → D-glucuronate + H+ + Etravarine Monohydroxylated (M1, M2, M3)  (cytosol)
   Genes: 1182717.3.4970_56.peg

127. Phenobarbital O-Glucuronide beta-glucuronidase
   H2O + Phenobarbital O-Glucuronide → D-glucuronate + P-Hydroxyphenobarbital  (cytosol)
   Genes: 1182717.3.4970_56.peg

128. 3-(3-Hydroxyphenyl)Propionate Glucuronide beta-glucuronidase
   H2O + 3-(3-Hydroxyphenyl)Propionate Glucuronide → D-glucuronate + p-hydroxyphenylpropionic acid  (cytosol)
   Genes: 1182717.3.4970_56.peg

129. Phenacetin Glucuronide beta-glucuronidase
   H2O + Phenacetin Glucuronide → N-Hydroxylated Phenacetin + D-glucuronate  (cytosol)
   Genes: 1182717.3.4970_56.peg

130. Probenecid Acyl Beta-D-Glucuronide beta-glucuronidase
   H2O + Probenecid Acyl Beta-D-Glucuronide → D-glucuronate + H+ + Probenecid  (cytosol)
   Genes: 1182717.3.4970_56.peg

131. Prontosil Glucuronide beta-glucuronidase
   H2O + Prontosil Glucuronide → D-glucuronate + Prontosil  (cytosol)
   Genes: 1182717.3.4970_56.peg

132. Propranolol Glucuronide beta-glucuronidase
   H2O + Propranolol Glucuronide → D-glucuronate + Propranolol  (cytosol)
   Genes: 1182717.3.4970_56.peg

133. Paroxetine Mii Glucuronide beta-glucuronidase
   H2O + Paroxetine Mii Glucuronide → D-glucuronate + H+ + Paroxetine Mii  (cytosol)
   Genes: 1182717.3.4970_56.peg

134. Paroxetine Mi Glucuronide beta-glucuronidase
   H2O + Paroxetine Mi Glucuronide → D-glucuronate + H+ + Paroxetine Mi  (cytosol)
   Genes: 1182717.3.4970_56.peg

135. pitavastatin-glucuronide beta-glucuronidase
   2 H2O + pitavastatin-glucuronide → 2 D-glucuronate + 2 H+ + pitavastatin  (cytosol)
   Genes: 1182717.3.4970_56.peg

136. pravastatin glucuronide beta-glucuronidase
   H2O + pravastatin glucuronide → D-glucuronate + pravastatin  (cytosol)
   Genes: 1182717.3.4970_56.peg

137. Lactam N-Glucuronide Of R406 beta-glucuronidase
   H2O + Lactam N-Glucuronide Of R406 → D-glucuronate + H+ + R406  (cytosol)
   Genes: 1182717.3.4970_56.peg

138. Glucuronide R529 beta-glucuronidase
   H2O + Glucuronide R529 → D-glucuronate + H+ + R529  (cytosol)
   Genes: 1182717.3.4970_56.peg

139. Regorafenib-glucuronide beta-glucuronidase
   H2O + regorafenib-N-ß-glucuronide → D-glucuronate + H+ + Regorafenib  (cytosol)
   Genes: 1182717.3.4970_56.peg

140. Repaglinide Acyl-Beta-D-Glucuronide beta-glucuronidase
   H2O + Repaglinide Acyl-Beta-D-Glucuronide → D-glucuronate + H+ + Repaglinide  (cytosol)
   Genes: 1182717.3.4970_56.peg

141. SKF 104557 Carbamyl Glucuronide beta-glucuronidase
   H2O + SKF 104557 Carbamyl Glucuronide → CO2 + D-glucuronate + H+ + SKF 104557 (N-Despropyl Ropinirole)  (cytosol)
   Genes: 1182717.3.4970_56.peg

142. SKF 96990 Glucuronide beta-glucuronidase
   H2O + SKF 96990 Glucuronide → D-glucuronate + SKF 96990  (cytosol)
   Genes: 1182717.3.4970_56.peg

143. SKF 89124 Glucuronide beta-glucuronidase
   H2O + SKF 89124 Glucuronide → D-glucuronate + Hydroxy Ropinirole  (cytosol)
   Genes: 1182717.3.4970_56.peg

144. rosuvastatin-glucuronide beta-glucuronidase
   2 H2O + rosuvastatin-glucuronide → 2 D-glucuronate + 2 H+ + rosuvastatin  (cytosol)
   Genes: 1182717.3.4970_56.peg

145. R-6-Hydroxywarfarin Glucuronate beta-glucuronidase
   R-6-Hydroxywarfarin Glucuronate + H2O → R-6-Hydroxywarfarin + D-glucuronate + 2 H+  (cytosol)
   Genes: 1182717.3.4970_56.peg

146. R-7-Hydroxy Warfarin Glucuronate beta-glucuronidase
   R-7-Hydroxy Warfarin Glucuronate + H2O → R-7-Hydroxywarfarin + D-glucuronate + 2 H+  (cytosol)
   Genes: 1182717.3.4970_56.peg

147. R-8-Hydroxywarfarin Glucuronate beta-glucuronidase
   R-8-Hydroxywarfarin Glucuronate + H2O → R-8-Hydroxywarfarin + D-glucuronate + 2 H+  (cytosol)
   Genes: 1182717.3.4970_56.peg

148. SCH 488128 beta-glucuronidase
   H2O + SCH 488128 → Ezetimibe + D-glucuronate  (cytosol)
   Genes: 1182717.3.4970_56.peg

149. SCH 57871 Glucuronide beta-glucuronidase
   H2O + SCH 57871 Glucuronide → D-glucuronate + SCH 57871  (cytosol)
   Genes: 1182717.3.4970_56.peg

150. Selenate reductase (2-demethylmenaquinone), periplasmatic
   2-Demethylmenaquinol 8 [cytosol] + selenate [periplasm] → 2-Demethylmenaquinone 8 [cytosol] + H2O [periplasm] + selenite [periplasm]

151. Selenate reductase (Menaquinol), periplasmatic
   Menaquinol 8 [cytosol] + selenate [periplasm] → H2O [periplasm] + Menaquinone 8 [cytosol] + selenite [periplasm]

152. Nw 1689 Acyl Glucuronide beta-glucuronidase
   H2O + Nw 1689 Acyl Glucuronide → D-glucuronate + H+ + Nw 1689 (N-Dealkylated Safinamide)  (cytosol)
   Genes: 1182717.3.4970_56.peg

153. Sulfathiazole Glucuronide beta-glucuronidase
   H2O + Sulfathiazole Glucuronide → D-glucuronate + Sulfathiazole  (cytosol)
   Genes: 1182717.3.4970_56.peg

154. simvastatin-acyl-glucuronide beta-glucuronidase
   H2O + simvastatin-acyl-glucuronide → D-glucuronate + H+ + simvastatin dihydroxy acid form  (cytosol)
   Genes: 1182717.3.4970_56.peg

155. 2-Sulfamoylacetylphenol Glucuronide beta-glucuronidase
   H2O + 2-Sulfamoylacetylphenol Glucuronide → D-glucuronate + H+ + 2-Sulfamoylacetylphenol  (cytosol)
   Genes: 1182717.3.4970_56.peg

156. SN38 glucuronide beta-glucuronidase
   H2O + SN38 glucuronide → D-glucuronate + H+ + SN-38  (cytosol)
   Genes: 1182717.3.4970_56.peg

157. Sulfinpyrazone Glucuronide beta-glucuronidase
   H2O + Sulfinpyrazone Glucuronide → D-glucuronate + Sulfinpyrazone  (cytosol)
   Genes: 1182717.3.4970_56.peg

158. Sulfinpyrazone Sulfone Glucuronide beta-glucuronidase
   H2O + Sulfinpyrazone Sulfone Glucuronide → D-glucuronate + Sulfinpyrazone Sulfone  (cytosol)
   Genes: 1182717.3.4970_56.peg

159. Sitagliptin M3 (Ether Glucuronide Conjugate Of A Hydroxylated Derivative) beta-glucuronidase
   H2O + Sitagliptin M3 (Ether Glucuronide Conjugate Of A Hydroxylated Derivative) → D-glucuronate + Sitagliptin  (cytosol)
   Genes: 1182717.3.4970_56.peg

160. Sitagliptin M4 (N-Carbomyl Glucuronide Conjugate) beta-glucuronidase
   H2O + H+ + Sitagliptin M4 (N-Carbomyl Glucuronide Conjugate) → CO2 + D-glucuronate + Sitagliptin  (cytosol)
   Genes: 1182717.3.4970_56.peg

161. S-4-Hydroxywarfarin Glucuronate beta-glucuronidase
   S-4-Hydroxywarfarin Glucuronate + H2O → S-4-Hydroxywarfarin + D-glucuronate + 2 H+  (cytosol)
   Genes: 1182717.3.4970_56.peg

162. S-6-Hydroxywarfarin Glucuronate beta-glucuronidase
   S-6-Hydroxywarfarin Glucuronate + H2O → S-6-Hydroxywarfarin + D-glucuronate + 2 H+  (cytosol)
   Genes: 1182717.3.4970_56.peg

163. N-(2-Methyl-3-Chlorophenyl)-Anthranilic Acid beta-glucuronidase
   H2O + N-(2-Methyl-3-Chlorophenyl)-Anthranilic Acid → D-glucuronate + H+ + Tolfenamic Acid  (cytosol)
   Genes: 1182717.3.4970_56.peg

164. Troglitazone Glucuronide beta-glucuronidase
   H2O + Troglitazone Glucuronide → D-glucuronate + Troglitazone  (cytosol)
   Genes: 1182717.3.4970_56.peg

165. NAD(P) transhydrogenase, periplasmatic, EC 1.6.1.1
   2 H+ [periplasm] + NADH [cytosol] + NADP+ [cytosol] → 2 H+ [cytosol] + NAD+ [cytosol] + NADPH [cytosol]

166. N-(2-Hydroxymethyl-3-Chlorophenyl)-Anthranilic Acid beta-glucuronidase
   H2O + N-(2-Hydroxymethyl-3-Chlorophenyl)-Anthranilic Acid → D-glucuronate + H+ + Tolfenamic Acid 2  (cytosol)
   Genes: 1182717.3.4970_56.peg

167. N-(2-Hydroxymethyl-3-Chloro-4-Hydroxyphenyl)-Anthranilic Acid beta-glucuronidase
   H2O + N-(2-Hydroxymethyl-3-Chloro-4-Hydroxyphenyl)-Anthranilic Acid → D-glucuronate + H+ + Tolfenamic Acid 2A  (cytosol)
   Genes: 1182717.3.4970_56.peg

168. N-(2-Formyl-3-Chlorophenyl) Anthranilic Acid beta-glucuronidase
   H2O + N-(2-Formyl-3-Chlorophenyl) Anthranilic Acid → D-glucuronate + H+ + Tolfenamic Acid 3  (cytosol)
   Genes: 1182717.3.4970_56.peg

169. Tolfenamic Acid M4A beta-glucuronidase
   H2O + Tolfenamic Acid M4A → D-glucuronate + H+ + Tolfenamic Acid 1A  (cytosol)
   Genes: 1182717.3.4970_56.peg

170. N-(2-Methyl-3- Chloro-4-Hydroxyphenyl)-Anthranilic Acid beta-glucuronidase
   H2O + N-(2-Methyl-3- Chloro-4-Hydroxyphenyl)-Anthranilic Acid → D-glucuronate + H+ + Tolfenamic Acid 1A  (cytosol)
   Genes: 1182717.3.4970_56.peg

171. Tolfenamic Acid M5A beta-glucuronidase
   H2O + Tolfenamic Acid M5A → D-glucuronate + Tolfenamic Acid 1B  (cytosol)
   Genes: 1182717.3.4970_56.peg

172. Tolfenamic Acid M5B beta-glucuronidase
   H2O + Tolfenamic Acid M5B → D-glucuronate + N-(2-Methyl-3-Chloro-5-Hydroxyphenyl)-Anthranilic Acid  (cytosol)
   Genes: 1182717.3.4970_56.peg

173. N-(2-Methyl-3-Chloro-5-Hydroxyphenyl)-Anthranilic Acid beta-glucuronidase
   H2O + N-(2-Methyl-3-Chloro-5-Hydroxyphenyl)-Anthranilic Acid → D-glucuronate + H+ + Tolfenamic Acid 1B  (cytosol)
   Genes: 1182717.3.4970_56.peg

174. N-(2-Carboxy-3-Chlorophenyl)-Anthranilic Acid beta-glucuronidase
   H2O + N-(2-Carboxy-3-Chlorophenyl)-Anthranilic Acid → D-glucuronate + H+ + Tolfenamic Acid 4  (cytosol)
   Genes: 1182717.3.4970_56.peg

175. N-(2-Methyl-3-Chloro-4-Metoxyphenyl)-Anthranilic Acid beta-glucuronidase
   H2O + N-(2-Methyl-3-Chloro-4-Metoxyphenyl)-Anthranilic Acid → D-glucuronate + H+ + Tolfenamic Acid 1X  (cytosol)
   Genes: 1182717.3.4970_56.peg

176. Telmisartan Glucuronide beta-glucuronidase
   H2O + Telmisartan Glucuronide → D-glucuronate + H+ + Telmisartan  (cytosol)
   Genes: 1182717.3.4970_56.peg

177. Tolcapone N-Acetyl Amino Glucuronide beta-glucuronidase
   H2O + Tolcapone N-Acetyl Amino Glucuronide → D-glucuronate + Tolcapone N-Acetyl Amino Metabolite  (cytosol)
   Genes: 1182717.3.4970_56.peg

178. Tolcapone Amine Glucuronide beta-glucuronidase
   H2O + Tolcapone Amine Glucuronide → D-glucuronate + Tolcapone Amine Derivative  (cytosol)
   Genes: 1182717.3.4970_56.peg

179. Tolcapone 3-Beta-D-Glucuronide beta-glucuronidase
   H2O + Tolcapone 3-Beta-D-Glucuronide → D-glucuronate + Tolcapone  (cytosol)
   Genes: 1182717.3.4970_56.peg

180. Tempol 1-O-Glucuronide And 4-O-Glucoside beta-glucuronidase
   H2O + Tempol 1-O-Glucuronide And 4-O-Glucoside → D-glucuronate + H+ + Tempol 4-O-Glucoside  (cytosol)
   Genes: 1182717.3.4970_56.peg

181. Tempol 4-O-Glucuronide beta-glucuronidase
   H2O + Tempol 4-O-Glucuronide → D-glucuronate + H+ + Tempol Hydroxylamine  (cytosol)
   Genes: 1182717.3.4970_56.peg

182. thiomethyl-sulphoxide-acetaminophen-glucuronide beta-glucuronidase
   H2O + thiomethyl-sulphoxide-acetaminophen-glucuronide → D-glucuronate + thiomethyl-sulphoxide-conjugate-acetaminophen  (cytosol)
   Genes: 1182717.3.4970_56.peg

183. Eltrombopag M3 (Glucuronide Conjugate) beta-glucuronidase
   2 S-Adenosyl-L-homocysteine + Eltrombopag M3 (Glucuronide Conjugate) + 4 H+ + 2 NADH → 2 S-Adenosyl-L-methionine + D-glucuronate + 2 NAD+ + Sb-611855 (Intermediate Of M3)  (cytosol)
   Genes: 1182717.3.4970_56.peg

184. glucuronide-conjugate of 3-methoxy-acetaminophen beta-glucuronidase
   S-Adenosyl-L-methionine + glucuronide-conjugate of 3-methoxy-acetaminophen + H2O → 3-methoxy-acetaminophen + S-Adenosyl-L-homocysteine + D-glucuronate + H+  (cytosol)
   Genes: 1182717.3.4970_56.peg